Cardiolipin Biosynthesis CL(11:0/14:0/20:0/i-21:0) (SMP0184082)

Organism: Homo sapiens
Category: Metabolite Pathway / Metabolic

Description:
Cardiolipin (CL) is an important component of the inner mitochondrial membrane where it constitutes about 20% of the total lipid composition. It is essential for the optimal function of numerous enzymes that are involved in mitochondrial energy metabolism (Wikipedia). Cardiolipin biosynthesis occurs mainly in the mitochondria, but there also exists an alternative synthesis route for CDP-diacylglycerol that takes place in the endoplasmic reticulum. This second route may supplement this pathway. All membrane-localized enzymes are coloured dark green in the image. First, dihydroxyacetone phosphate (or glycerone phosphate) from glycolysis is used by the cytosolic enzyme glycerol-3-phosphate dehydrogenase [NAD(+)] to synthesize sn-glycerol 3-phosphate. Second, the mitochondrial outer membrane enzyme glycerol-3-phosphate acyltransferase esterifies an acyl-group to the sn-1 position of sn-glycerol 3-phosphate to form 1-acyl-sn-glycerol 3-phosphate (lysophosphatidic acid or LPA). Third, the enzyme 1-acyl-sn-glycerol-3-phosphate acyltransferase converts LPA into phosphatidic acid (PA or 1,2-diacyl-sn-glycerol 3-phosphate) by esterifying an acyl-group to the sn-2 position of the glycerol backbone. PA is then transferred to the inner mitochondrial membrane to continue cardiolipin synthesis. Fourth, magnesium-dependent phosphatidate cytidylyltransferase catalyzes the conversion of PA into CDP-diacylglycerol. Fifth, CDP-diacylglycerol--glycerol-3-phosphate 3-phosphatidyltransferase synthesizes phosphatidylglycerophosphate (PGP). Sixth, phosphatidylglycerophosphatase and protein-tyrosine phosphatase dephosphorylates PGP to form phosphatidylglycerol (PG). Last, cardiolipin synthase catalyzes the synthesis of cardiolipin by transferring a phosphatidyl group from a second CDP-diacylglycerol to PG. It requires a divalent metal cation cofactor.

References:
PMID 16678169, PMID 21173190, PMID 22409430, PMID 16460752, PMID 24549054, PMID 7772607, PMID 14702039, PMID 17974005